Atrazine degradation in Lacticaseibacillus casei
Subsystem of Lactobacillus casei strain B900021 (Tjmoutinho/Lactobacillus), a genome-scale metabolic model of Lacticaseibacillus casei. It holds 4 reactions and 2 genes.
The model file names no subsystems; reactions are grouped by the subsystem or pathway that their identifiers have in BiGG, VMH, KEGG or MetaCyc, so a group may be only a fragment of its pathway.

1. rxn04779, EC 3.5.4.-
   H2O + H+ + Cyromazine <=> NH3 + N-Cyclopropylammeline  (cytosol)
   Genes: 1582__SBML_DOTPSBML_DOT__peg_._2731

2. rxn04780, EC 3.5.4.-
   H2O + H+ + N-Cyclopropylammeline <=> NH3 + N-Cyclopropylammelide  (cytosol)
   Genes: 1582__SBML_DOTPSBML_DOT__peg_._2731

3. rxn04781, EC 3.5.4.-
   H2O + H+ + N-Cyclopropylammelide <=> Cyanuric acid + Cyclopropylamine  (cytosol)
   Genes: 1582__SBML_DOTPSBML_DOT__peg_._2731

4. biuret amidohydrolase, EC 3.5.1.84
   H2O + Biuret <=> NH3 + Allophanate  (cytosol)
   Genes: 1582__SBML_DOTPSBML_DOT__peg_._336